HepG2model_modified (SysBioChalmers/EnzymeConstrained_humanModels): Linoleate metabolism
Organism: an organism or community that the file does not name
16 reactions and 23 genes.

1. Linoleate 13S-Lipoxygenase, EC 1.13.11.12, 1.13.11.33
   linoleate + O2 => 13(S)-HPODE  (cytosol)
   Genes: ALOX15 or ALOX15B

2. HMR_2441, EC 1.11.1.9
   13(S)-HPODE + H+ + NADPH => 13(S)-HODE + H2O + NADP+  (cytosol)
   Genes: GPX7 or PRDX6 or GPX8 or GPX4 or GPX2 or GPX3 or GPX1

3. HMR_2455, EC 1.14.14.1
   H+ + linoleate + NADPH + O2 => 9(10)-EpOME + H2O + NADP+  (cytosol)
   Genes: CYP2D6 or CYP3A5 or CYP19A1 or CYP1A1 or CYP3A7 or CYP2S1 or CYP4F11 or CYP4F12

4. HMR_2459, EC 3.3.2.9, 3.3.2.10
   9(10)-EpOME + H2O <=> 9,10-hydroxyoctadec-12(Z)-enoate  (cytosol)
   Genes: EPHX2 or EPHX1

5. HMR_2463, EC 2.4.1.17
   10-hydroxy-octadec-(12Z)-enoate-9-beta-D-glucuronide + UDP <=> 9,10-hydroxyoctadec-12(Z)-enoate + UDP-glucuronate  (cytosol)
   Genes: UGT2B10 or UGT2A3 or UGT2B7 or UGT1A1

6. HMR_2467, EC 2.4.1.17
   12,13-hydroxyoctadec-9(z)-enoate + UDP-glucuronate <=> 12-hydroxy-13-O-D-glucuronoside-octadec-(9Z)-enoate + UDP  (cytosol)
   Genes: UGT2B10 or UGT2A3 or UGT2B7 or UGT1A1

7. HMR_2469, EC 2.4.1.17
   12,13-hydroxyoctadec-9(z)-enoate + UDP-glucuronate <=> 12-O-D-glucuronoside-13-hydroxyoctadec-(9Z)-enoate + UDP  (cytosol)
   Genes: UGT2B10 or UGT2A3 or UGT2B7 or UGT1A1

8. HMR_2456, EC 1.14.14.1
   H+ + linoleate + NADPH + O2 => 9(10)-EpOME + H2O + NADP+  (endoplasmic reticulum)
   Genes: CYP2D6 or CYP3A5 or CYP19A1 or CYP1A1 or CYP3A7 or CYP2S1 or CYP4F11 or CYP4F12

9. HMR_2460, EC 3.3.2.9, 3.3.2.10
   9(10)-EpOME + H2O <=> 9,10-hydroxyoctadec-12(Z)-enoate  (endoplasmic reticulum)
   Genes: EPHX2 or EPHX1

10. HMR_2464, EC 2.4.1.17
   9,10-hydroxyoctadec-12(Z)-enoate + UDP-glucuronate => 10-hydroxy-octadec-(12Z)-enoate-9-beta-D-glucuronide + UDP  (endoplasmic reticulum)
   Genes: UGT2B10 or UGT2A3 or UGT2B7 or UGT1A1

11. Unspecific Monooxygenase, EC 1.14.14.1
   H+ + linoleate + NADPH + O2 => 12(13)-EpOME + H2O + NADP+  (cytosol)
   Genes: CYP2D6 or CYP3A5 or CYP19A1 or CYP1A1 or CYP3A7 or CYP2S1 or CYP4F11 or CYP4F12

12. HMR_2465, EC 3.3.2.9, 3.3.2.10
   12(13)-EpOME + H2O <=> 12,13-hydroxyoctadec-9(z)-enoate  (cytosol)
   Genes: EPHX2 or EPHX1

13. HMR_2458, EC 1.14.14.1
   H+ + linoleate + NADPH + O2 => 12(13)-EpOME + H2O + NADP+  (endoplasmic reticulum)
   Genes: CYP2D6 or CYP3A5 or CYP19A1 or CYP1A1 or CYP3A7 or CYP2S1 or CYP4F11 or CYP4F12

14. HMR_2466, EC 3.3.2.9, 3.3.2.10
   12(13)-EpOME + H2O <=> 12,13-hydroxyoctadec-9(z)-enoate  (endoplasmic reticulum)
   Genes: EPHX2 or EPHX1

15. HMR_2468, EC 2.4.1.17
   12,13-hydroxyoctadec-9(z)-enoate + UDP-glucuronate => 12-hydroxy-13-O-D-glucuronoside-octadec-(9Z)-enoate + UDP  (endoplasmic reticulum)
   Genes: UGT2B10 or UGT2A3 or UGT2B7 or UGT1A1

16. HMR_2470, EC 2.4.1.17
   12,13-hydroxyoctadec-9(z)-enoate + UDP-glucuronate => 12-O-D-glucuronoside-13-hydroxyoctadec-(9Z)-enoate + UDP  (endoplasmic reticulum)
   Genes: UGT2B10 or UGT2A3 or UGT2B7 or UGT1A1